1538295.0 (lanl/friendlyNets): Nicotinate and nicotinamide metabolism
Organism: Aquabacterium sp. NJ1
15 reactions and 19 genes.
The model file names no subsystems; reactions are grouped by the subsystem or pathway that their identifiers have in BiGG, VMH, KEGG or MetaCyc, so a group may be only a fragment of its pathway.

- Nicotinamide + H2O => Niacin + NH3 in the cytosol. Nicotinamide amidohydrolase (EC 3.5.1.19, 3.5.1.4), encoded by KGM40418.1.
- H2O + ATP + PRPP + Niacin => ADP + Phosphate + PPi + H+ + Nicotinate ribonucleotide in the cytosol. nicotinic acid mononucleotide pyrophosphorylase (EC 2.4.2.11, 6.3.4.21), encoded by KGM40419.1.
- Nicotinate ribonucleotide + H2O => Nicotinate D-ribonucleoside + Phosphate in the cytosol. Nicotinate D-ribonucleotide phosphohydrolase (EC 3.1.3.5), encoded by KGM41966.1 or KGM40786.1 or KGM40105.1 or KGM39502.1.
- H2O + Nicotinamide ribonucleotide <=> NH3 + Nicotinate ribonucleotide in the cytosol. Nicotinamide-D-ribonucleotide amidohydrolase (EC 3.5.1.42), encoded by KGM40322.1.
- ATP + Nicotinate ribonucleotide <=> Deamido-NAD + PPi in the cytosol. ATP:nicotinamide-nucleotide adenylyltransferase (EC 2.7.7.1, 2.7.7.18), encoded by KGM41912.1.
- ATP + NH3 + Deamido-NAD => NAD + PPi + AMP + 2 H+ in the cytosol. deamido-NAD+:ammonia ligase (AMP-forming) (EC 6.3.1.5, 6.3.5.1), encoded by KGM42114.1 or KGM42411.1.
- PPi + Nicotinate ribonucleotide <=> PRPP + Niacin in the cytosol. Nicotinate D-ribonucleotide:diphosphate phosphoribosyltransferase (EC 2.4.2.11), encoded by KGM40419.1.
- H+ + PRPP + Quinolinate => CO2 + PPi + Nicotinate ribonucleotide in the cytosol. Nicotinate-nucleotide:pyrophosphate phosphoribosyltransferase (carboxylating) (EC 2.4.2.19), encoded by KGM39396.1.
- H2O + NAD => AMP + 2 H+ + Nicotinamide ribonucleotide in the cytosol. NAD+ phosphohydrolase (EC 3.6.1.22, 3.6.1.9), encoded by KGM41596.1.
- Nicotinamide ribonucleotide + H2O => N-Ribosylnicotinamide + Phosphate in the cytosol. Nicotinamide ribonucleotide phosphohydrolase (EC 3.1.3.5), encoded by KGM39502.1 or KGM40786.1 or KGM40105.1.
- ATP + Nicotinamide ribonucleotide => NAD + PPi in the cytosol. ATP:nicotinamide-nucleotide adenylyltransferase (EC 2.7.7.1, 2.7.7.18), encoded by KGM40420.1 or KGM41912.1.
- NAD + NADPH <=> NADH + NADP in the cytosol. NADPH:NAD+ oxidoreductase (B-specific) (EC 1.6.1.1, 1.6.1.2, 1.6.1.3), encoded by KGM40270.1 or KGM40269.1 or KGM40272.1.
- ATP + NAD => NADP + ADP + H+ in the cytosol. ATP:NAD+ 2'-phosphotransferase (EC 2.7.1.23), encoded by KGM39539.1.
- O2 + L-Aspartate => H2O2 + H+ + Iminoaspartate in the cytosol. L-aspartate:oxygen oxidoreductase (EC 1.4.3.16), encoded by KGM39397.1.
- Iminoaspartate + Glycerone-phosphate => Quinolinate + 2 H2O + Phosphate in the cytosol. glycerone phosphate:iminosuccinate alkyltransferase (cyclizing) (EC 2.5.1.72), encoded by KGM41851.1.

Genes: KGM41851.1, KGM41966.1, KGM40786.1, KGM40105.1, KGM39502.1, KGM40322.1, KGM39396.1, KGM40418.1, KGM41912.1, KGM40420.1, KGM40419.1, KGM41596.1, KGM40270.1, KGM40269.1, KGM40272.1, KGM39539.1, KGM39397.1, KGM42114.1, KGM42411.1